Taurine and hypotaurine metabolism - Mycoplasma capricolum subsp. capripneumoniae 9231-Abomsa
KEGG pathway mcac00430
Organism: Mycoplasma capricolum subsp. capripneumoniae 9231-Abomsa (Prokaryotes > Bacteria > Mycoplasmatota > Mycoplasma)
The steps and any description are KEGG's general ones. This genome's genes are matched to them by orthology.
Class: Metabolism > Metabolism of other amino acids

Phosphate acetyltransferase-acetate kinase pathway, acetyl-CoA => acetate (module M00579, complete in this genome)
1) Acetyl-CoA <=> Acetyl phosphate. Acetyl-CoA + Orthophosphate <=> CoA + Acetyl phosphate (R00230, EC 2.3.1.8). Catalysed by phosphate acetyltransferase: pta (MCCP01_0285).
2) Acetyl phosphate <=> Acetate. ATP + Acetate <=> ADP + Acetyl phosphate (R00315, EC 2.7.2.1). Catalysed by acetate kinase: ackA (MCCP01_0286).

Modules complete in this genome
* Phosphate acetyltransferase-acetate kinase pathway, acetyl-CoA => acetate (M00579)
